Arginine biosynthesis in Saccharomyces cerevisiae S288C
Subsystem of Model Exported from COBRA Toolbox (hongzhonglu/yeast_GEM_multi_omics_analysis), a genome-scale metabolic model of Saccharomyces cerevisiae S288C. It holds 7 reactions and 6 genes.

1. ornithine carbamoyltransferase
   carbamoyl phosphate + ornithine → H+ + L-citrulline + phosphate  (cytoplasm)
   Genes: ARG3

2. argininosuccinate synthase
   ATP + L-aspartate + L-citrulline ⇌ (N(omega)-L-arginino)succinic acid + AMP + diphosphate + H+  (cytoplasm)
   Genes: ARG1
   Note: MetaNetX ID curated (PR #220)

3. argininosuccinate lyase
   (N(omega)-L-arginino)succinic acid ⇌ fumarate + L-arginine  (cytoplasm)
   Genes: ARG4
   Note: MetaNetX ID curated (PR #220)

4. acetylglutamate kinase
   ATP + N-acetyl-L-glutamate → ADP + N-acetyl-L-gamma-glutamyl phosphate  (cytoplasm)
   Genes: ARG56

5. N-acetyl-g-glutamyl-phosphate reductase
   H+ + N-acetyl-L-gamma-glutamyl phosphate + NADPH → 2-acetamido-5-oxopentanoate + NADP(+) + phosphate  (cytoplasm)
   Genes: ARG56

6. acteylornithine transaminase
   2-acetamido-5-oxopentanoate + L-glutamate → 2-oxoglutarate + N(2)-acetyl-L-ornithine  (cytoplasm)
   Genes: ARG8

7. ornithine transacetylase
   L-glutamate + N(2)-acetyl-L-ornithine → N-acetyl-L-glutamate + ornithine  (cytoplasm)
   Genes: ARG7